AGORA2 Salmonella enterica subsp enterica serovar Enteritidis str 2010K 0669: Plant polysaccharide degradation
Organism: Salmonella enterica subsp enterica serovar Enteritidis str 2010K 0669
3 reactions and 1 gene.

reaction | equation | compartment | EC | gene rule | PMID
GALS3: a-galactosidase (melibiose) | H2O + Melibiose -> D-Galactose + D-glucose | cytosol | 3.2.1.22 | YQY_RS0111475 | -
STYSGH: a-galactosidase (stachyose) | H2O + Stachyose <-> D-Galactose + Raffinose | cytosol | 3.2.1.22 | YQY_RS0111475 | -
RAFGH: Raffinose galactohydrolase | H2O + Raffinose -> D-Galactose + Sucrose | cytosol | 3.2.1.22 | YQY_RS0111475 | -